SRR9220617.asm1 (Gibbons-Lab/2021_microbiome_course_data): Pyrimidine metabolism
Organism: an organism or community that the file does not name
9 reactions and 7 genes.
The model file names no subsystems; reactions are grouped by the subsystem or pathway that their identifiers have in BiGG, VMH, KEGG or MetaCyc, so a group may be only a fragment of its pathway.

- CTP + H2O + H+ → Ammonium + UTP in the cytosol. DCTP deaminase (EC 3.5.4.13), encoded by k141_166_3.
- Reduced FMN + UTP → DUTP + FMN C17H19N4O9P + H2O in the cytosol. RNTR4_2, encoded by k141_34_31.
- 5,6-dihydrouracil + H2O → N-Carbamoyl-beta-alanine + H+ in the cytosol. Dihydropyrimidinase (EC 3.5.2.2), encoded by k141_165_112.
- N-Carbamoyl-beta-alanine + H2O + 2 H+ → Beta-Alanine + CO2 + Ammonium in the cytosol. Beta-ureidopropionase (EC 3.5.1.6), no gene assigned.
- Cytosine + Alpha-D-Ribose 1-phosphate ⇌ Cytidine + Phosphate in the cytosol. Pyrimidine-nucleoside phosphorylase (cytosine) (EC 2.4.2.2), encoded by k141_86_143.
- Cytidine + ITP → CMP + H+ + IDP in the cytosol. ITP:cytidine 5'-phosphotransferase (EC 2.7.1.48), encoded by k141_166_2.
- H+ + IDP + Phosphoenolpyruvate → ITP + Pyruvate in the cytosol. Pyruvate kinase(5) (EC 2.7.1.40), encoded by k141_51_246 or k141_51_65.
- ITP + Uridine → H+ + IDP + UMP in the cytosol. Uridine kinase (ITP:Uridine) (EC 2.7.1.48), encoded by k141_166_2.
- CTP + Reduced FMN → DCTP + FMN C17H19N4O9P + H2O in the cytosol. RNTR3_2, encoded by k141_34_31.

Genes: k141_166_3, k141_165_112, k141_166_2, k141_51_246, k141_51_65, k141_86_143, k141_34_31